Phenylalanine metabolism in an organism or community that the file does not name
Subsystem of 1496.5984.PATRIC.KEGGprot.bhi (csbl/cdifficile_diet_interactions), a genome-scale metabolic model of an organism or community that the file does not name. It holds 11 reactions and 34 genes.
The model file names no subsystems; reactions are grouped by the subsystem or pathway that their identifiers have in BiGG, VMH, KEGG or MetaCyc, so a group may be only a fragment of its pathway.
Identifiers like cdc:CD196_1792 are KEGG genes, often of other species, which seem to stand in for this genome's matching genes.

- NAD + CoA + Acetaldehyde <-> NADH + Acetyl-CoA + H+ in the cytosol. Acetaldehyde Dehydrogenase (Acetylating) (EC 1.2.1.10), encoded by cdc:CD196_1792 or pdc:CDIF630_03250 or cdf:CD630_03340.
- (E)-Cinnamate + NADH + H+ <-> Phenylpropanoate + NAD in the cytosol. Phenylpropanoate:NAD+ delta2-oxidoreductase (EC 1.3.1.31), encoded by twi:Thewi_0323 or tep:TepRe1_1798.
- NADH + O2 + H+ + Phenylpropanoate -> cis-3-(3-carboxyethyl)-3,5-cyclohexadiene-1,2-diol + NAD in the cytosol. 3-phenylpropanoate,NADH:oxygen oxidoreductase (2,3-hydroxylating) (EC 1.14.12.19), encoded by mten:GWK48_09685.
- Phenylpyruvate + L-Glutamate <-> L-Phenylalanine + 2-Oxoglutarate in the cytosol. Phenylalanine Transaminase (EC 2.6.1.1, 2.6.1.5, 2.6.1.57), encoded by cdf:CD630_13390 or cdf:CD630_22000 or mdv:C5Q96_00430 or cdf:CD630_23820 or cdf:CD630_15490 or pdc:CDIF630_03092 or tep:TepRe1_2041 or cdf:CD630_01070.
- Hippurate + H2O <-> Benzoate + Glycine in the cytosol. N-Benzoylglycine amidohydrolase (EC 3.5.1.32), encoded by bage:BADSM9389_38660 or ngl:RG1141_CH37520 or cpau:EHF44_05290 or ear:CCG31310 or rjg:CCGE525_33350 or neo:CYG48_17335 or cjj:CJJ81176_1004 or bapi:BBC0122_000750 or roy:G3A56_12125 or sht:KO02_09355 or ngg:RG540_CH38170.
- 2-Phenylacetamide + H2O + H+ <-> PACT + NH3 in the cytosol. 2-phenylacetamide amidohydrolase (EC 3.5.1.4), encoded by lagg:B0E33_10030 or fbt:D770_25305 or vei:Veis_0353.
- ATP + CoA + PACT -> Phenylacetyl-CoA + PPi + AMP + 2 H+ in the cytosol. Phenylacetate-Coa Ligase (EC 6.2.1.30), encoded by dalk:DSCA_28400 or dba:Dbac_1405 or dwd:DSCW_47150.
- NADH + O2 + H+ + (E)-Cinnamate -> cis-3-(3-Carboxyethenyl)-3,5-cyclohexadiene-1,2-diol + NAD in the cytosol. trans-Cinnamate,NADH:oxygen oxidoreductase (2,3-hydroxylating) (EC 1.14.12.19), encoded by mten:GWK48_09685.
- O2 + Phenylpyruvate -> 2-Hydroxyphenylacetate + CO2 in the cytosol. Phenylpyruvate Dioxygenase (EC 1.13.11.27), encoded by eta:ETA_15010.
- (3S)-3-Hydroxyadipyl-CoA + NAD <-> 3-Oxoadipyl-CoA + NADH + H+ in the cytosol. 3-Hydroxyadipyl-Coa Dehydrogenase (EC 1.1.1.157, 1.1.1.35), encoded by cdf:CD630_10580.
- Caffeoyl-CoA + S-Adenosyl-L-methionine <-> Feruloyl-CoA + S-Adenosyl-homocysteine + H+ in the cytosol. Caffeoyl-CoA O-methyltransferase (EC 2.1.1.104), encoded by bce:BC4378.